One subsystem of Path2Models BMID000000142143, a genome-scale metabolic model of Chlamydia trachomatis L2/25667R: 1 reaction.
The model assigns no subsystems; reactions are grouped by the KEGG pathway of their KEGG reaction, so a group may be only a fragment of its pathway. Arrows are two-way because the pipeline did not curate directions.

reaction | equation | compartment | EC | gene rule | PMID
Palmitoyl-CoA hydrolase | H2O + palmitoyl-CoA <-> H(+) + palmitate + CoA | intracellular | 3.1.2.2, 3.1.2.22 | - | -

Subsystem: Fatty acid elongation